Pathway: Pantothenate and CoA biosynthesis - Corynebacterium ulcerans 0102
KEGG pathway cue00770
Organism: Corynebacterium ulcerans 0102 (Prokaryotes > Bacteria > Actinomycetota > Corynebacterium)
Genes are placed on KEGG's reference pathway by orthology. The organism may not use every step.
Class: Metabolism > Metabolism of cofactors and vitamins

Coenzyme A biosynthesis, pantothenate => CoA (module M00120, complete in this genome)
Step 1: Pantothenate => D-4'-Phosphopantothenate. ATP + Pantothenate <=> ADP + D-4'-Phosphopantothenate (R03018, EC 2.7.1.33). Catalysed by type I pantothenate kinase: coaA (CULC0102_0882).
Step 2: D-4'-Phosphopantothenate => (R)-4'-Phosphopantothenoyl-L-cysteine. CTP + D-4'-Phosphopantothenate + L-Cysteine <=> CMP + Diphosphate + (R)-4'-Phosphopantothenoyl-L-cysteine (R04231, EC 6.3.2.5). Catalysed by phosphopantothenoylcysteine decarboxylase / phosphopantothenate---cysteine ligase: dfp (CULC0102_1353).
Step 3: (R)-4'-Phosphopantothenoyl-L-cysteine => Pantetheine 4'-phosphate. (R)-4'-Phosphopantothenoyl-L-cysteine <=> Pantetheine 4'-phosphate + CO2 (R03269, EC 4.1.1.36). Catalysed by phosphopantothenoylcysteine decarboxylase / phosphopantothenate---cysteine ligase: dfp.
Step 4: Pantetheine 4'-phosphate <=> Dephospho-CoA. ATP + Pantetheine 4'-phosphate <=> Diphosphate + Dephospho-CoA (R03035, EC 2.7.7.3). Catalysed by pantetheine-phosphate adenylyltransferase: coaD (CULC0102_1097).
Step 5: Dephospho-CoA => CoA. ATP + Dephospho-CoA <=> ADP + CoA (R00130, EC 2.7.1.24). Catalysed by dephospho-CoA kinase: coaE (CULC0102_1110).

Pantothenate biosynthesis, valine/L-aspartate => pantothenate (module M00119, partly present)
Step 1: L-Valine <=> 3-Methyl-2-oxobutanoic acid. L-Valine + 2-Oxoglutarate <=> 3-Methyl-2-oxobutanoic acid + L-Glutamate (R01214, EC 2.6.1.42). Catalysed by branched-chain amino acid aminotransferase: ilvE (CULC0102_1670).
Step 2: 3-Methyl-2-oxobutanoic acid => 2-Dehydropantoate. Reaction R01226. No gene is listed for this step.
Step 3: 2-Dehydropantoate <=> (R)-Pantoate. (R)-Pantoate + NADP+ <=> 2-Dehydropantoate + NADPH + H+ (R02472, EC 1.1.1.169). Catalysed by 2-dehydropantoate 2-reductase: panE (CULC0102_0907).
Step 4: New starting compound: L-Aspartate => beta-Alanine. Reaction R00489. No gene is listed for this step.
Step 5: (R)-Pantoate + beta-Alanine => Pantothenate. ATP + (R)-Pantoate + beta-Alanine <=> AMP + Diphosphate + Pantothenate (R02473, EC 6.3.2.1). Catalysed by pantoate--beta-alanine ligase: panC (CULC0102_2006).

Further reactions
* CoA + Apo-[acyl-carrier protein] => Acyl-carrier protein + Adenosine 3',5'-bisphosphate. CoA + Apo-[acyl-carrier protein] <=> Adenosine 3',5'-bisphosphate + Acyl-carrier protein (R01625, EC 2.7.8.7). Catalysed by holo-[acyl-carrier protein] synthase: acpS (CULC0102_1859).
* Pyruvate => (S)-2-Acetolactate. (S)-2-Acetolactate + CO2 <=> 2 Pyruvate (R00226, EC 2.2.1.6). Catalysed by acetolactate synthase I/II/III large subunit: ilvB (CULC0102_1051); acetolactate synthase I/III small subunit: ilvN (CULC0102_1052).
* (S)-2-Acetolactate => (R)-2,3-Dihydroxy-3-methylbutanoate. (R)-2,3-Dihydroxy-3-methylbutanoate + NADP+ <=> (S)-2-Acetolactate + NADPH + H+ (R04439, EC 1.1.1.86). Catalysed by ketol-acid reductoisomerase: ilvC (CULC0102_1053).
* (R)-2,3-Dihydroxy-3-methylbutanoate => 3-Methyl-2-oxobutanoic acid. (R)-2,3-Dihydroxy-3-methylbutanoate <=> 3-Methyl-2-oxobutanoic acid + H2O (R04441, EC 4.2.1.9). Catalysed by dihydroxy-acid dehydratase: ilvD (CULC0102_1048).
* Pantetheine => Pantetheine 4'-phosphate. ATP + Pantetheine <=> ADP + Pantetheine 4'-phosphate (R02971, EC 2.7.1.33). Catalysed by type I pantothenate kinase: coaA.
* N-((R)-Pantothenoyl)-L-cysteine => (R)-4'-Phosphopantothenoyl-L-cysteine. ATP + N-((R)-Pantothenoyl)-L-cysteine <=> ADP + (R)-4'-Phosphopantothenoyl-L-cysteine (R04391, EC 2.7.1.33). Catalysed by type I pantothenate kinase: coaA.

Modules complete in this genome
* Valine/isoleucine biosynthesis, pyruvate => valine / 2-oxobutanoate => isoleucine (M00019)
* Coenzyme A biosynthesis, pantothenate => CoA (M00120)
